Transport, ABC system in an organism or community that the file does not name
Subsystem of ECOR38_model (tsuruubi/ECORMA), a genome-scale metabolic model of an organism or community that the file does not name. It holds 3 reactions and 9 genes.
The model file names no subsystems; reactions are grouped by the subsystem or pathway that their identifiers have in BiGG, VMH, KEGG or MetaCyc, so a group may be only a fragment of its pathway.

1. L Alaninylglutamate  LalaLglu  transport via ABC system  periplasm (ALAGLUabcpp)
   L-alanine-L-glutamate [periplasm] + ATP [cytosol] + H2O [cytosol] -> L-alanine-L-glutamate [cytosol] + ADP [cytosol] + H+ [cytosol] + Phosphate [cytosol]
   Genes: (ECOR38_cds_2442 and ECOR38_cds_2443 and ECOR38_cds_2445) or (ECOR38_cds_2442 and ECOR38_cds_2443 and ECOR38_cds_2445 and ECOR38_cds_2636)

2. Phenylacetaldehyde transport via ABC system  periplasm (PACALtabcpp)
   ATP [cytosol] + H2O [cytosol] + Phenylacetaldehyde [periplasm] -> ADP [cytosol] + H+ [cytosol] + Phenylacetaldehyde [cytosol] + Phosphate [cytosol]
   Genes: ECOR38_cds_2639

3. Siroheme transport via ABC system  periplasm to cytosol (SHEME2abcpp)
   ATP [cytosol] + H2O [cytosol] + Siroheme [periplasm] -> ADP [cytosol] + H+ [cytosol] + Phosphate [cytosol] + Siroheme [cytosol]
   Genes: ECOR38_cds_3834 and ECOR38_cds_3835 and ECOR38_cds_3839 and ECOR38_cds_4694

Genes: ECOR38_cds_2442, ECOR38_cds_2443, ECOR38_cds_2445, ECOR38_cds_2636, ECOR38_cds_2639, ECOR38_cds_3834, ECOR38_cds_3835, ECOR38_cds_3839, ECOR38_cds_4694